Pyruvate metabolism in Buchnera aphidicola str. Ua (Uroleucon ambrosiae)
Subsystem of KBase model GCF_000225465.1, a genome-scale metabolic model of Buchnera aphidicola str. Ua (Uroleucon ambrosiae). It holds 3 reactions and 1 gene.
The model file names no subsystems; reactions are grouped by the subsystem or pathway that their identifiers have in BiGG, VMH, KEGG or MetaCyc, so a group may be only a fragment of its pathway.

1. (R)-S-Lactoylglutathione hydrolase (rxn01274_c0), EC 3.1.2.6
   H2O + (R)-S-Lactoylglutathione => GSH + H+ + D-Lactate  (cytosol)
   Genes: BUAMB_RS03010

2. phosphate:oxaloacetate carboxy-lyase (adding phosphate;phosphoenolpyruvate-forming) (rxn00251_c0), EC 4.1.1.31
   H2O + CO2 + Phosphoenolpyruvate => Phosphate + Oxaloacetate + H+  (cytosol)

3. Pyruvate Oxidase (2) (rxn10878_c0)
   H2O + 1.5 O2 + Phosphate + Pyruvate + H+ => CO2 + 2 H2O2 + Acetylphosphate  (cytosol)